Retinol metabolism in Lactiplantibacillus plantarum WCFS1
Subsystem of Lactobacillus_SEED_model (zimmmermann-kogadeeva-group/GEMsembler), a genome-scale metabolic model of Lactiplantibacillus plantarum WCFS1. It holds 4 reactions and 6 genes.
The model file names no subsystems; reactions are grouped by the subsystem or pathway that their identifiers have in BiGG, VMH, KEGG or MetaCyc, so a group may be only a fragment of its pathway.

- Palmitoyl-CoA + Retinol <=> CoA + Retinol palmitate in the cytosol_0. Palmitoyl-CoA:retinol O-acyltransferase (EC 2.3.1.76), encoded by lp_0807.
- Retinol + Acyl-CoA <=> CoA + H+ + Retinyl ester in the cytosol_0. Acyl-CoA:retinol O-acyltransferase (EC 2.3.1.76), encoded by lp_0807.
- NAD + Retinol <=> NADH + H+ + Retinal in the cytosol_0. Retinol:NAD+ oxidoreductase (EC 1.1.1.1, 1.1.1.105), encoded by lp_3054 or lp_1665 or lp_0329 or lp_2873 or lp_3662.
- Palmitoyl-CoA + 11-cis-Retinol <=> CoA + 11-cis-Retinyl palmitate in the cytosol_0. Palmitoyl-CoA:retinol O-acyltransferase (EC 2.3.1.76), encoded by lp_0807.